Phenylalanine metabolism in [Ruminococcus] sp. CAG:17 / Blautia sp. 2789STDY5608880 (metagenomic species pangenome msp_0065)
Subsystem of Gut microbiome atlas model msp_0065, a genome-scale metabolic model of [Ruminococcus] sp. CAG:17 / Blautia sp. 2789STDY5608880 (metagenomic species pangenome msp_0065). It holds 10 reactions.
The model file names no subsystems; reactions are grouped by the subsystem or pathway that their identifiers have in BiGG, VMH, KEGG or MetaCyc, so a group may be only a fragment of its pathway.

1. acetaldehyde:NAD+ oxidoreductase (CoA-acetylating) (rxn00171), EC 1.2.1.10
   NAD + CoA + Acetaldehyde => NADH + Acetyl-CoA + H+  (cytosol)

2. L-Phenylalanine:2-oxoglutarate aminotransferase (rxn00493), EC 2.6.1.1, 2.6.1.1, 2.6.1.9, 2.6.1.5, 2.6.1.57, 2.6.1.58, 2.6.1.9
   2-Oxoglutarate + L-Phenylalanine <=> L-Glutamate + Phenylpyruvate  (cytosol)

3. Phenylpyruvate:oxygen oxidoreductase (hydroxylating,decarboxylating) (rxn00999), EC 1.13.11.27
   O2 + Phenylpyruvate => CO2 + 2-Hydroxyphenylacetate  (cytosol)

4. 4-hydroxy-2-oxopentanoate pyruvate-lyase (rxn00540), EC 4.1.3.39
   Pyruvate + Acetaldehyde <=> 4-Hydroxy-2-oxovalerate  (cytosol)

5. N-Benzoylglycine amidohydrolase (rxn01037), EC 3.5.1.32
   H2O + Hippurate <=> Glycine + Benzoate  (cytosol)

6. S-Adenosyl-L-methionine:caffeoyl-CoA 3-O-methyltransferase (rxn01426), EC 2.1.1.104
   S-Adenosyl-L-methionine + Caffeoyl-CoA => S-Adenosyl-homocysteine + H+ + Feruloyl-CoA  (cytosol)

7. Phenylpropanoate:NAD+ delta2-oxidoreductase (rxn01610), EC 1.3.1.31
   NADH + H+ + (E)-Cinnamate => NAD + Phenylpropanoate  (cytosol)

8. 2-phenylacetamide amidohydrolase (rxn01843), EC 3.5.1.4
   H2O + H+ + 2-Phenylacetamide <=> NH3 + PACT  (cytosol)

9. Phenylacetate:CoA ligase (rxn01842), EC 6.2.1.30
   ATP + CoA + PACT => PPi + AMP + Phenylacetyl-CoA  (cytosol)

10. (S)-3-hydroxyacyl-CoA:NAD+ oxidoreductase (rxn04750), EC 1.1.1.35
   NADH + H+ + 3-Oxoadipyl-CoA => NAD + (3S)-3-Hydroxyadipyl-CoA  (cytosol)